One subsystem of Path2Models BMID000000142394, a genome-scale metabolic model of Acinetobacter baumannii D1279779: 3 reactions and 2 genes.
The model assigns no subsystems; reactions are grouped by the KEGG pathway of their KEGG reaction, so a group may be only a fragment of its pathway. Arrows are two-way because the pipeline did not curate directions.

1. 4-fumarylacetoacetate fumarylhydrolase, EC 3.7.1.2
   H2O + 4-fumarylacetoacetate(2-) <=> H(+) + acetoacetate + fumarate(2-)  (intracellular)
   Genes: ABD1_33150

2. 2-phenylacetamide amidohydrolase, EC 3.5.1.4
   H(+) + H2O + 2-phenylacetamide <=> H(+) + NH4(+) + phenylacetate  (intracellular)
   Genes: ABD1_18870

3. R05551, EC 3.5.1.4, 3.5.1.49
   H2O + acrylamide <=> acrylate + NH4(+)  (intracellular)
   Genes: ABD1_18870

Genes: ABD1_33150, ABD1_18870

Subsystem: Styrene degradation